AGORA2 Faecalibacterium prausnitzii SL3 3: Cholesterol metabolism
Organism: Faecalibacterium prausnitzii SL3 3
4 reactions and 3 genes.

1. Dimethylallyltranstransferase, EC 2.5.1.1
   Dimethylallyl diphosphate + Isopentenyl diphosphate -> Geranyl diphosphate + Diphosphate  (cytosol)
   Genes: g.2830.peg.2227 and unknown gene and g.2830.peg.2227 and g.2830.peg.2227

2. Geranyltranstransferase, EC 2.5.1.10
   Geranyl diphosphate + Isopentenyl diphosphate -> Farnesyl diphosphate + Diphosphate  (cytosol)
   Genes: (g.2830.peg.2227 and unknown gene and g.2830.peg.2227 and g.2830.peg.2227) or g.2830.peg.2227

3. Farnesyltranstransferase, EC 2.5.1.29
   Farnesyl diphosphate + Isopentenyl diphosphate -> 2-trans,6-trans,10-trans-geranylgeranyl diphosphate(3-) + Diphosphate  (cytosol)
   Genes: g.2830.peg.2227 or g.2830.peg.1051

4. Farnesyltranstransferase (Trans, Trans, Cis-Geranylgeranyl Diphosphate-Generating), EC 2.5.1.-
   Farnesyl diphosphate + Isopentenyl diphosphate -> Diphosphate + trans,trans,cis-Geranylgeranyl diphosphate  (cytosol)
   Genes: g.2830.peg.1529